Mada85 (Talon-Jost/SynCom): menaquinol-4 biosynthesis I
Organism: an organism or community that the file does not name
3 reactions and 1 gene.

- S-Adenosyl-L-methionine + Demethylphylloquinone → H+ + S-Adenosyl-homocysteine + Vitamin K1 in the cytosol. rxn04674 (EC 2.1.1.163), encoded by gnl_DSMZ_unitig_0_quiver_consensus_454181_454867.
- S-Adenosyl-L-methionine + 2-Demethylmenaquinol 8 → H+ + S-Adenosyl-homocysteine + Menaquinol 8 in the cytosol. S-adenosylmethione:2-demthylmenaquinole methyltransferase (menaquinone 8) (EC 2.1.1.163), encoded by gnl_DSMZ_unitig_0_quiver_consensus_454181_454867.
- S-Adenosyl-L-methionine + 2-[(2E,6E,10E,14E,18E)-3,7,11,15,19,23-hexamethyltetracosa-2,6,10,14,18,22-hexaen-1-yl]naphthalene-1,4-diol → H+ + S-Adenosyl-homocysteine + Menaquinol6 in the cytosol. RXN-9220 (EC 2.1.1.163), encoded by gnl_DSMZ_unitig_0_quiver_consensus_454181_454867.